One subsystem of HOT1A3_Union_nogap_model_SEED_model (wosnat/HOT1A3-model), a genome-scale metabolic model of an organism or community that the file does not name: 3 reactions and 3 genes.
The model file names no subsystems; reactions are grouped by the subsystem or pathway that their identifiers have in BiGG, VMH, KEGG or MetaCyc, so a group may be only a fragment of its pathway.

1. Phenylacrylic acid decarboxylase, EC 4.1.1.-, 4.1.1.98
   H+ + Nonaprenyl-4-hydroxybenzoate -> CO2 + 2-nonaprenylphenol  (cytosol_0)
   Genes: ACZ81_RS17430

2. RXN-9240, EC 2.1.1.222
   S-Adenosyl-L-methionine + 2-nonaprenyl-6-hydroxyphenol <-> S-Adenosyl-homocysteine + H+ + 2-methoxy-6-(all-trans-nonaprenyl)phenol  (cytosol_0)
   Genes: ACZ81_RS10695 or ACZ81_RS18250

3. 3 Demethylubiquinone 9 3 O methyltransferase, EC 2.1.1.64
   S-Adenosyl-L-methionine + 3-demethylubiquinol-9 <-> S-Adenosyl-homocysteine + H+ + 2,3-dimethoxy-5-methyl-6-[(2E,6E,10E,14E,18E,22E,26E,30E)-3,7,11,15,19,23,27,31,35-nonamethylhexatriaconta-2,6,10,14,18,22,26,30,34-nonaen-1-yl]benzene-1,4-diol  (cytosol_0)
   Genes: ACZ81_RS18250 or ACZ81_RS10695

Genes: ACZ81_RS17430, ACZ81_RS10695, ACZ81_RS18250

Subsystem: ubiquinol-9 biosynthesis (prokaryotic)